Valine, leucine and isoleucine biosynthesis - Priestia megaterium DSM 319
KEGG pathway bmd00290
Organism: Priestia megaterium DSM 319 (Prokaryotes > Bacteria > Bacilli > Priestia)
Derived from the reference map by orthology, which does not show that the pathway is active here.
Class: Metabolism > Amino acid metabolism

Valine/isoleucine biosynthesis, pyruvate => valine / 2-oxobutanoate => isoleucine (module M00019, complete in this genome):
1. Pyruvate => (S)-2-Acetolactate. (S)-2-Acetolactate + CO2 <=> 2 Pyruvate (R00226, EC 2.2.1.6). Catalysed by acetolactate synthase I/II/III large subunit: alsS (BMD_0790), BMD_0954, BMD_1683, ilvB (BMD_4686); acetolactate synthase I/III small subunit: ilvH (BMD_4685).
2. (S)-2-Acetolactate <=> 3-Hydroxy-3-methyl-2-oxobutanoic acid (R05071, EC 1.1.1.86). Catalysed by ketol-acid reductoisomerase: ilvC (BMD_4684).
3. 3-Hydroxy-3-methyl-2-oxobutanoic acid <=> (R)-2,3-Dihydroxy-3-methylbutanoate. (R)-2,3-Dihydroxy-3-methylbutanoate + NADP+ <=> 3-Hydroxy-3-methyl-2-oxobutanoic acid + NADPH + H+ (R04440, EC 1.1.1.86). Catalysed by ketol-acid reductoisomerase: ilvC.
- Alternative to steps 2-3: (S)-2-Acetolactate => (R)-2,3-Dihydroxy-3-methylbutanoate. (R)-2,3-Dihydroxy-3-methylbutanoate + NADP+ <=> (S)-2-Acetolactate + NADPH + H+ (R04439, EC 1.1.1.86). Catalysed by ketol-acid reductoisomerase: ilvC.
4. (R)-2,3-Dihydroxy-3-methylbutanoate => 3-Methyl-2-oxobutanoic acid. (R)-2,3-Dihydroxy-3-methylbutanoate <=> 3-Methyl-2-oxobutanoic acid + H2O (R04441, EC 4.2.1.9). Catalysed by dihydroxy-acid dehydratase: ilvD (BMD_2497).
5. 3-Methyl-2-oxobutanoic acid => L-Valine. L-Valine + 2-Oxoglutarate <=> 3-Methyl-2-oxobutanoic acid + L-Glutamate (R01214, EC 2.6.1.42). Catalysed by branched-chain amino acid aminotransferase: ilvK (BMD_2502).
6. New starting compound: 2-Oxobutanoate => (S)-2-Aceto-2-hydroxybutanoate. Pyruvate + 2-Oxobutanoate <=> (S)-2-Aceto-2-hydroxybutanoate + CO2 (R08648, EC 2.2.1.6). Catalysed by acetolactate synthase I/II/III large subunit: alsS, BMD_0954, BMD_1683, ilvB; acetolactate synthase I/III small subunit: ilvH.
7. (S)-2-Aceto-2-hydroxybutanoate <=> (R)-3-Hydroxy-3-methyl-2-oxopentanoate (R05069, EC 1.1.1.86). Catalysed by ketol-acid reductoisomerase: ilvC.
8. (R)-3-Hydroxy-3-methyl-2-oxopentanoate <=> (R)-2,3-Dihydroxy-3-methylpentanoate. (R)-2,3-Dihydroxy-3-methylpentanoate + NADP+ <=> (R)-3-Hydroxy-3-methyl-2-oxopentanoate + NADPH + H+ (R05068, EC 1.1.1.86). Catalysed by ketol-acid reductoisomerase: ilvC.
9. (R)-2,3-Dihydroxy-3-methylpentanoate => (S)-3-Methyl-2-oxopentanoic acid. (R)-2,3-Dihydroxy-3-methylpentanoate <=> (S)-3-Methyl-2-oxopentanoic acid + H2O (R05070, EC 4.2.1.9). Catalysed by dihydroxy-acid dehydratase: ilvD.
10. (S)-3-Methyl-2-oxopentanoic acid => L-Isoleucine. L-Isoleucine + 2-Oxoglutarate <=> (S)-3-Methyl-2-oxopentanoic acid + L-Glutamate (R02199, EC 2.6.1.42). Catalysed by branched-chain amino acid aminotransferase: ilvK.

Leucine biosynthesis, 2-oxoisovalerate => 2-oxoisocaproate (module M00432, complete in this genome):
1. 3-Methyl-2-oxobutanoic acid + Acetyl-CoA => alpha-Isopropylmalate. alpha-Isopropylmalate + CoA <=> Acetyl-CoA + 3-Methyl-2-oxobutanoic acid + H2O (R01213, EC 2.3.3.13). Catalysed by 2-isopropylmalate synthase: leuA (BMD_4683).
2. alpha-Isopropylmalate <=> (2R,3S)-3-Isopropylmalate. alpha-Isopropylmalate <=> 2-Isopropylmaleate + H2O (R03968, EC 4.2.1.33). Catalysed by 3-isopropylmalate/(R)-2-methylmalate dehydratase large subunit: leuC (BMD_4681); 3-isopropylmalate/(R)-2-methylmalate dehydratase small subunit: leuD (BMD_4680). Then: (2R,3S)-3-Isopropylmalate <=> 2-Isopropylmaleate + H2O (R04001, EC 4.2.1.33). Catalysed by 3-isopropylmalate/(R)-2-methylmalate dehydratase large subunit: leuC; 3-isopropylmalate/(R)-2-methylmalate dehydratase small subunit: leuD.
3. (2R,3S)-3-Isopropylmalate => 4-Methyl-2-oxopentanoate. (2R,3S)-3-Isopropylmalate + NAD+ <=> (2S)-2-Isopropyl-3-oxosuccinate + NADH + H+ (R04426, EC 1.1.1.85). Catalysed by 3-isopropylmalate dehydrogenase: BMD_1601, leuB (BMD_4682). Then: 4-Methyl-2-oxopentanoate + CO2 <=> (2S)-2-Isopropyl-3-oxosuccinate (R01652). Non-enzymatic.

Isoleucine biosynthesis, pyruvate => 2-oxobutanoate (module M00535, partly present):
1. Pyruvate => (R)-2-Methylmalate. Reaction R07399. No gene is listed for this step.
2. (R)-2-Methylmalate => 2-Methylmaleate. (R)-2-Methylmalate <=> 2-Methylmaleate + H2O (R03896, EC 4.2.1.35). Catalysed by 3-isopropylmalate/(R)-2-methylmalate dehydratase large subunit: leuC; 3-isopropylmalate/(R)-2-methylmalate dehydratase small subunit: leuD.
3. 2-Methylmaleate => D-erythro-3-Methylmalate. 2-Methylmaleate + H2O <=> D-erythro-3-Methylmalate (R03898, EC 4.2.1.35). Catalysed by 3-isopropylmalate/(R)-2-methylmalate dehydratase large subunit: leuC; 3-isopropylmalate/(R)-2-methylmalate dehydratase small subunit: leuD.
4. D-erythro-3-Methylmalate => 2-Oxobutanoate. 2-Oxobutanoate + CO2 + NADH + H+ <=> D-erythro-3-Methylmalate + NAD+ (R00994, EC 1.1.1.85). Catalysed by 3-isopropylmalate dehydrogenase: BMD_1601, leuB.

Further reactions:
- L-Threonine => 2-Oxobutanoate. L-Threonine <=> 2-Oxobutanoate + Ammonia (R00996, EC 4.3.1.19). Catalysed by threonine dehydratase: ilvA (BMD_4043).
- 3-Methyl-2-oxobutanoic acid <=> L-Valine. L-Valine + Pyruvate <=> 3-Methyl-2-oxobutanoic acid + L-Alanine (R01215, EC 2.6.1.66). Catalysed by valine--pyruvate aminotransferase: BMD_2353.
- 3-Methyl-2-oxobutanoic acid => L-Valine. L-Valine + H2O + NAD+ <=> 3-Methyl-2-oxobutanoic acid + Ammonia + NADH + H+ (R01434, EC 1.4.1.9). Catalysed by leucine dehydrogenase: bcd (BMD_4428).
- (S)-3-Methyl-2-oxopentanoic acid => L-Isoleucine. L-Isoleucine + NAD+ + H2O <=> (S)-3-Methyl-2-oxopentanoic acid + Ammonia + NADH + H+ (R02196, EC 1.4.1.9). Catalysed by leucine dehydrogenase: bcd.
- L-Leucine <=> 4-Methyl-2-oxopentanoate. L-Leucine + H2O + NAD+ <=> 4-Methyl-2-oxopentanoate + Ammonia + NADH + H+ (R01088, EC 1.4.1.9). Catalysed by leucine dehydrogenase: bcd.
- L-Leucine <=> 4-Methyl-2-oxopentanoate. L-Leucine + 2-Oxoglutarate <=> 4-Methyl-2-oxopentanoate + L-Glutamate (R01090, EC 2.6.1.42). Catalysed by branched-chain amino acid aminotransferase: ilvK.

Modules complete in this genome:
- Valine/isoleucine biosynthesis, pyruvate => valine / 2-oxobutanoate => isoleucine (M00019)
- Isoleucine biosynthesis, threonine => 2-oxobutanoate => isoleucine (M00570)
- Leucine biosynthesis, 2-oxoisovalerate => 2-oxoisocaproate (M00432)
